Pyruvate metabolism in Yersinia enterocolitica FORC 002
Subsystem of AGORA2 Yersinia enterocolitica FORC 002, a genome-scale metabolic model of Yersinia enterocolitica FORC 002, version 2.01. It holds 20 reactions and 30 genes.

- CO2 + NADH + Succinyl-CoA → 2-Oxoglutarate + CoA + NAD+ in the cytosol. 2-Oxogluterate synthase (EC 1.2.4.2, 1.8.1.4, 2.3.1.61), encoded by Yersinia_enterocolitica_FORC_002__.RAST.CDS.1263 or Yersinia_enterocolitica_FORC_002__.RAST.CDS.1264.
- D-Glyceraldehyde + H+ + NADH ⇌ Glycerol + NAD+ in the cytosol. alcohol dehydrogenase (glycerol) (EC 1.1.1.1), encoded by Yersinia_enterocolitica_FORC_002__.RAST.CDS.2321 or Yersinia_enterocolitica_FORC_002__.RAST.CDS.3881 or Yersinia_enterocolitica_FORC_002__.RAST.CDS.1565.
- L-malate + NADP+ → CO2 + NADPH + Pyruvate in the cytosol. Malic Enzyme (NADP) (EC 1.1.1.40), encoded by Yersinia_enterocolitica_FORC_002__.RAST.CDS.3134.
- D-lactate + NAD+ ⇌ H+ + NADH + Pyruvate in the cytosol. D-Lactate Dehydrogenase (EC 1.1.1.28), encoded by Yersinia_enterocolitica_FORC_002__.RAST.CDS.1327 or Yersinia_enterocolitica_FORC_002__.RAST.CDS.2124.
- CoA + Pyruvate → Acetyl-CoA + Formate in the cytosol. pyruvate formate lyase (EC 2.3.1.54), encoded by (Yersinia_enterocolitica_FORC_002__.RAST.CDS.3328 or Yersinia_enterocolitica_FORC_002__.RAST.CDS.2740 or Yersinia_enterocolitica_FORC_002__.RAST.CDS.384 or Yersinia_enterocolitica_FORC_002__.RAST.CDS.693) or (Yersinia_enterocolitica_FORC_002__.RAST.CDS.692 or Yersinia_enterocolitica_FORC_002__.RAST.CDS.2741).
- Acetaldehyde + CoA + NAD+ ⇌ Acetyl-CoA + H+ + NADH in the cytosol. acetaldehyde dehydrogenase (acetylating) (EC 1.2.1.10), encoded by Yersinia_enterocolitica_FORC_002__.RAST.CDS.2321.
- Acetyl-CoA + Carboxybiotin-carboxyl-carrier protein → Holocarboxylase (biotin covalent bound to Lys residue of apoC) + Malonyl-CoA in the cytosol. Acetyl-CoA:carbon-dioxide ligase (ADP-forming) (EC 6.4.1.2), encoded by Yersinia_enterocolitica_FORC_002__.RAST.CDS.3478 and Yersinia_enterocolitica_FORC_002__.RAST.CDS.2959.
- Acetyl-CoA + CO2 + Reduced ferredoxin ⇌ CoA + Oxidized ferredoxin + H+ + Pyruvate in the cytosol. Pyruvate-flavodoxin oxidoreductase (EC 1.2.7.-) (EC 1.2.7.1), encoded by Yersinia_enterocolitica_FORC_002__.RAST.CDS.2119.
- H2O + Pyruvate + Ubiquinone-8 → Acetate + CO2 + Ubiquinol-8 in the cytosol. pyruvate oxidase (EC 1.2.2.2), encoded by Yersinia_enterocolitica_FORC_002__.RAST.CDS.2764.
- Acetate + ATP ⇌ Acetyl phosphate + ADP in the cytosol. acetate kinase (EC 2.7.2.1), encoded by Yersinia_enterocolitica_FORC_002__.RAST.CDS.383 or Yersinia_enterocolitica_FORC_002__.RAST.CDS.2938.
- Acetyl phosphate + H2O → Acetate + H+ + phosphate in the cytosol. acylphosphatase (2) (EC 3.6.1.7), encoded by Yersinia_enterocolitica_FORC_002__.RAST.CDS.2676.
- Acetyl-CoA + phosphate ⇌ Acetyl phosphate + CoA in the cytosol. phosphotransacetylase (EC 2.3.1.8), encoded by Yersinia_enterocolitica_FORC_002__.RAST.CDS.2939.
- H+ + Pyruvate → Acetaldehyde + CO2 in the cytosol. pyruvate decarboxylase (EC 4.1.1.1), encoded by Yersinia_enterocolitica_FORC_002__.RAST.CDS.3091.
- H+ + Oxaloacetate + phosphate ⇌ CO2 + H2O + Phosphoenolpyruvate in the cytosol. phosphoenolpyruvate carboxylase, reversible (EC 4.1.1.31), encoded by Yersinia_enterocolitica_FORC_002__.RAST.CDS.111.
- glycerone + Phosphoenolpyruvate → Dihydroxyacetone phosphate + Pyruvate in the cytosol. Dihydroxyacetone phosphotransferase (EC 2.7.1.121), encoded by Yersinia_enterocolitica_FORC_002__.RAST.CDS.586 or Yersinia_enterocolitica_FORC_002__.RAST.CDS.586 or Yersinia_enterocolitica_FORC_002__.RAST.CDS.586 or Yersinia_enterocolitica_FORC_002__.RAST.CDS.585 or Yersinia_enterocolitica_FORC_002__.RAST.CDS.586 or Yersinia_enterocolitica_FORC_002__.RAST.CDS.584.
- Dihydroxyacetone phosphate → methylglyoxal + phosphate in the cytosol. Methylglyoxal Synthase (EC 4.2.3.3), encoded by Yersinia_enterocolitica_FORC_002__.RAST.CDS.2683.
- Reduced glutathione + methylglyoxal → (R)-S-lactoylglutathionate(1-) in the cytosol. Lactoylglutathione Lyase (EC 4.4.1.5), encoded by Yersinia_enterocolitica_FORC_002__.RAST.CDS.2066.
- H2O + (R)-S-lactoylglutathionate(1-) → Reduced glutathione + H+ + D-lactate in the cytosol. Hydroxyacylglutathione Hydrolase (EC 3.1.2.6), encoded by Yersinia_enterocolitica_FORC_002__.RAST.CDS.3435.
- 2 Ferricytochrome c + D-lactate → 2 Ferrocytochrome C + 2 H+ + Pyruvate in the cytosol. D-Lactate dehydrogenase irreversible (EC 1.1.2.4, 1.1.2.5), encoded by Yersinia_enterocolitica_FORC_002__.RAST.CDS.2124 or Yersinia_enterocolitica_FORC_002__.RAST.CDS.1327.
- D-lactate + Ubiquinone-8 → Pyruvate + Ubiquinol-8 in the cytosol. D-lactate dehydrogenase (EC 1.1.2.4), encoded by Yersinia_enterocolitica_FORC_002__.RAST.CDS.1327 or Yersinia_enterocolitica_FORC_002__.RAST.CDS.2124.

Genes: Yersinia_enterocolitica_FORC_002__.RAST.CDS.2321, Yersinia_enterocolitica_FORC_002__.RAST.CDS.3478, Yersinia_enterocolitica_FORC_002__.RAST.CDS.2959, Yersinia_enterocolitica_FORC_002__.RAST.CDS.383, Yersinia_enterocolitica_FORC_002__.RAST.CDS.2938, Yersinia_enterocolitica_FORC_002__.RAST.CDS.2676, Yersinia_enterocolitica_FORC_002__.RAST.CDS.1263, Yersinia_enterocolitica_FORC_002__.RAST.CDS.1264, Yersinia_enterocolitica_FORC_002__.RAST.CDS.3881, Yersinia_enterocolitica_FORC_002__.RAST.CDS.1565, Yersinia_enterocolitica_FORC_002__.RAST.CDS.586, Yersinia_enterocolitica_FORC_002__.RAST.CDS.585, Yersinia_enterocolitica_FORC_002__.RAST.CDS.584, Yersinia_enterocolitica_FORC_002__.RAST.CDS.2124, Yersinia_enterocolitica_FORC_002__.RAST.CDS.1327, Yersinia_enterocolitica_FORC_002__.RAST.CDS.3435, Yersinia_enterocolitica_FORC_002__.RAST.CDS.2066, Yersinia_enterocolitica_FORC_002__.RAST.CDS.3134, Yersinia_enterocolitica_FORC_002__.RAST.CDS.2683, Yersinia_enterocolitica_FORC_002__.RAST.CDS.3328, Yersinia_enterocolitica_FORC_002__.RAST.CDS.2740, Yersinia_enterocolitica_FORC_002__.RAST.CDS.384, Yersinia_enterocolitica_FORC_002__.RAST.CDS.693, Yersinia_enterocolitica_FORC_002__.RAST.CDS.692, Yersinia_enterocolitica_FORC_002__.RAST.CDS.2741, Yersinia_enterocolitica_FORC_002__.RAST.CDS.2119, Yersinia_enterocolitica_FORC_002__.RAST.CDS.2764, Yersinia_enterocolitica_FORC_002__.RAST.CDS.111, Yersinia_enterocolitica_FORC_002__.RAST.CDS.2939, Yersinia_enterocolitica_FORC_002__.RAST.CDS.3091